One subsystem of akk_GCF_018847135.1 (Zhangjyfree/fast-mic-manuscript), a genome-scale metabolic model of an organism or community that the file does not name: 5 reactions and 4 genes.

1. L-arogenate hydro-lyase (decarboxylating; L-phenylalanine-forming), EC 4.2.1.51
   H+ + Pretyrosine -> H2O + CO2 + L-Phenylalanine  (cytosol)
   Genes: NZ_CP072025_1_10

2. Chorismate pyruvatemutase, EC 5.4.99.5
   Chorismate -> Prephenate  (cytosol)
   Genes: NZ_CP072025_1_10

3. prephenate hydro-lyase (decarboxylating; phenylpyruvate-forming), EC 4.2.1.51
   H+ + Prephenate -> H2O + CO2 + Phenylpyruvate  (cytosol)
   Genes: NZ_CP072025_1_10

4. L-arogenate:2-oxoglutarate aminotransferase, EC 2.6.1.1, 2.6.1.57, 2.6.1.27
   Oxaloacetate + Pretyrosine <-> L-Aspartate + Prephenate  (cytosol)
   Genes: NZ_CP072025_1_1762 or NZ_CP072025_1_2032 or NZ_CP072025_1_2533

5. L-arogenate:2-oxoglutarate aminotransferase, EC 2.6.1.79
   2-Oxoglutarate + Pretyrosine <-> L-Glutamate + Prephenate  (cytosol)
   Genes: NZ_CP072025_1_1762 or NZ_CP072025_1_2032

Subsystem: L-phenylalanine biosynthesis II